L-phenylalanine degradation IV (mammalian, via side chain) in an organism or community that the file does not name
Subsystem of output_orthofinder_from_HS (PaulineGHG/aucomana), a genome-scale metabolic model of an organism or community that the file does not name. It holds 3 reactions and 4 genes.

reaction | equation | compartment | EC | gene rule | PMID
phenylacetaldehyde dehydrogenase | phenylacetaldehyde + H2O + NAD+ ⇌ phenylacetate + NADH + 2 H+ | cytosol | - | ECIAI1_1385 | -
phenylacetate-CoA ligase | phenylacetate + ATP + coenzyme A → phenylacetyl-CoA + AMP + diphosphate | cytosol | - | ECIAI1_1398 | -
aromatic-amino-acid transaminase | L-phenylalanine + 2-oxoglutarate ⇌ 3-phenyl-2-oxopropanoate + L-glutamate | cytosol | - | (ECIAI1_4285) or (ECIAI1_0969) | -

Genes: ECIAI1_1385, ECIAI1_4285, ECIAI1_0969, ECIAI1_1398